Pathway: Degradation of aromatic compounds - Magnetococcus marinus
KEGG pathway mgm01220
Organism: Magnetococcus marinus (Prokaryotes > Bacteria > other Pseudomonadota > Magnetococcus)
Derived from the reference map by orthology, which does not show that the pathway is active here.
Class: Pathway map

## Reactions
* Phenol => 4-Hydroxybenzoate. 4-Hydroxybenzoate <=> Phenol + CO2 (R01238, EC 4.1.1.61). Catalysed by flavin prenyltransferase: Mmc1_0825.
